One subsystem of Path2Models BMID000000140912, a genome-scale metabolic model of Dictyoglomus thermophilum (strain ATCC 35947 / DSM 3960 / H-6-12): 2 reactions and 1 gene.
The model assigns no subsystems; reactions are grouped by the KEGG pathway of their KEGG reaction, so a group may be only a fragment of its pathway. Arrows are two-way because the pipeline did not curate directions.

- H(+) + NADH(2-) + acetyl-CoA(4-) <=> CoA + acetaldehyde + NAD(+) in the intracellular. acetaldehyde:NAD+ oxidoreductase (CoA-acetylating) (EC 1.2.1.10), no gene assigned.
- H(+) + cis,cis-muconate <=> 5-oxo-2,5-dihydro-2-furylacetate in the intracellular. 2,5-Dihydro-5-oxofuran-2-acetate lyase (decyclizing) (EC 5.5.1.1), encoded by MetaCyc_GHF9_1741_MONOMER.

Subsystem: Benzoate degradation